One subsystem of Elusimicrobium minutum Pei191 (ModelSEED/ProjectNotebooks), a genome-scale metabolic model of Elusimicrobium minutum Pei191: 12 reactions and 6 genes.
The model file names no subsystems; reactions are grouped by the subsystem or pathway that their identifiers have in BiGG, VMH, KEGG or MetaCyc, so a group may be only a fragment of its pathway.

1. dimethyallyl diphosphate:NADP+ oxidoreductase, EC 1.17.1.2
   NADPH + H+ + 1-Hydroxy-2-methyl-2-butenyl 4-diphosphate → H2O + DMAPP + NADP  (cytosol)
   Genes: peg_421

2. Dimethylallyl-diphosphate:isopentenyl-diphosphate, EC 2.5.1.1
   Isopentenyldiphosphate + DMAPP → PPi + Geranyldiphosphate  (cytosol)
   Genes: peg_271

3. Geranyl-diphosphate:isopentenyl-diphosphate geranyltrans-transferase, EC 2.5.1.10
   Isopentenyldiphosphate + Geranyldiphosphate → Farnesyldiphosphate + PPi  (cytosol)
   Genes: peg_271

4. trans,trans-Farnesyl-diphosphate:isopentenyl-diphosphate, EC 2.5.1.29
   Isopentenyldiphosphate + Farnesyldiphosphate → Geranylgeranyl diphosphate + PPi  (cytosol)
   Genes: peg_271

5. isopentenyl-diphosphate:NAD(P)+ oxidoreductase, EC 1.17.1.2
   NADPH + H+ + 1-Hydroxy-2-methyl-2-butenyl 4-diphosphate → Isopentenyldiphosphate + H2O + NADP  (cytosol)
   Genes: peg_421

6. di-trans,poly-cis-Decaprenyl-diphosphate:isopentenyl-diphosphate, EC 2.5.1.31
   7 Isopentenyldiphosphate + trans,trans,cis-Geranylgeranyl diphosphate → 7 PPi + Bactoprenyl diphosphate  (cytosol)
   Genes: peg_736

7. 1-hydroxy-2-methyl-2-(E)-butenyl 4-diphosphate reductase (ipdp), EC 1.17.1.2
   NADH + H+ + 1-Hydroxy-2-methyl-2-butenyl 4-diphosphate → Isopentenyldiphosphate + H2O + NAD  (cytosol)
   Genes: peg_421

8. 1-Deoxy-D-xylulose-5-phosphate isomeroreductase, EC 1.1.1.267
   2-C-methyl-D-erythritol4-phosphate + NADP ⇌ NADPH + 1-deoxy-D-xylulose5-phosphate + H+  (cytosol)
   Genes: peg_719

9. 1-hydroxy-2-methyl-2-(E)-butenyl 4-diphosphate reductase (dmpp), EC 1.17.1.2
   NADH + H+ + 1-Hydroxy-2-methyl-2-butenyl 4-diphosphate → H2O + DMAPP + NAD  (cytosol)
   Genes: peg_421

10. CTP: 2-C-Methyl-D-erythritol 4-phosphate cytidylyltransferase, EC 2.7.7.60
   CTP + 2-C-methyl-D-erythritol4-phosphate ⇌ PPi + 4--cytidine5-diphospho-2-C-methyl-D-erythritol  (cytosol)
   Genes: peg_1219

11. ATP: 4-(Cytidine 5'-diphospho)-2-C-methyl-D-erythritol, EC 2.7.1.148
   ATP + 4--cytidine5-diphospho-2-C-methyl-D-erythritol ⇌ 2-phospho-4--cytidine5-diphospho-2-C-methyl-D-erythritol + ADP  (cytosol)
   Genes: peg_515

12. 2-Phospho-4-(cytidine 5'-diphospho)-2-C-methyl-D-erythritol, EC 4.6.1.12
   2-phospho-4--cytidine5-diphospho-2-C-methyl-D-erythritol ⇌ CMP + 2-C-methyl-D-erythritol2-4-cyclodiphosphate  (cytosol)
   Genes: peg_1219

Genes: peg_421, peg_271, peg_736, peg_719, peg_515, peg_1219

Subsystem: Terpenoid backbone biosynthesis